Nucleotide Salvage Pathway in Helicobacter winghamensis ATCC BAA 430
Subsystem of EMBL GEMs Helicobacter winghamensis ATCC BAA 430, a genome-scale metabolic model of Helicobacter winghamensis ATCC BAA 430. It holds 40 reactions and 19 genes.
The model file names no subsystems; reactions are grouped by the subsystem or pathway that their identifiers have in BiGG, VMH, KEGG or MetaCyc, so a group may be only a fragment of its pathway.

reaction | equation | compartment | EC | gene rule | PMID
ADA: Adenosine deaminase | Adenosine + H+ + H2O -> Inosine + Ammonium | cytosol | 3.5.4.4 | WP_006802798.1 | -
INSK: Insosine kinase | ATP + Inosine -> ADP + H+ + IMP | cytosol | 2.7.1.73 | - | -
ADK1: Adenylate kinase | AMP + ATP <-> 2 ADP | cytosol | 2.7.4.3 | WP_006802898.1 | -
ADPT: Adenine phosphoribosyltransferase | Adenine + 5-Phospho-alpha-D-ribose 1-diphosphate -> AMP + Diphosphate | cytosol | 2.4.2.8 | WP_006802654.1 | -
AP4AS: Ap4A synthetase | 2 ATP + H+ -> P1,P4-Bis(5'-adenosyl) tetraphosphate + Diphosphate | cytosol | 2.7.7 | WP_006802577.1 | -
AP4AH: Ap4A hydrolase | P1,P4-Bis(5'-adenosyl) tetraphosphate + H2O -> 2 ADP + 2 H+ | cytosol | 3.6.1.41 | WP_006802581.1 | -
ATPHs: ATP amine hydrolysis (spontaneous) | ATP + H+ + H2O -> ITP + Ammonium | cytosol | 3.5.4.18 | none (spontaneous) | -
NTPP9: Nucleoside triphosphate pyrophosphorylase (itp) | H2O + ITP -> H+ + IMP + Diphosphate | cytosol | 3.6.1.8 | WP_006802213.1 | -
DADK: Deoxyadenylate kinase | ATP + DAMP <-> ADP + DADP | cytosol | 2.7.4.3 | WP_006802898.1 or WP_006803278.1 | -
NDPK8: Nucleoside-diphosphate kinase (ATP:dADP) | ATP + DADP <-> ADP + DATP | cytosol | 2.7.4.6 | WP_006802088.1 | -
DGK1: Deoxyguanylate kinase (dGMP:ATP) | ATP + DGMP <-> ADP + DGDP | cytosol | 2.7.4.8 | WP_006802884.1 | -
NDPK5: Nucleoside-diphosphate kinase (ATP:dGDP) | ATP + DGDP <-> ADP + DGTP | cytosol | 2.7.4.6 | WP_006802088.1 | -
NTPTP1: Nucleoside triphosphate tripolyhydrolase | DGTP + H2O -> Deoxyguanosine + Inorganic triphosphate | cytosol | 3.1.5.1 | WP_006802299.1 | -
GTPHs: GTP amine hydrolysis (spontaneous) | GTP + H+ + H2O -> Ammonium + XTP | cytosol | - | none (spontaneous) | -
NTPP11: Nucleoside triphosphate pyrophosphorylase (xtp) | H2O + XTP -> H+ + Diphosphate + Xanthosine 5'-phosphate | cytosol | 3.6.1.66 | WP_006802213.1 | -
GUAPRT: Guanine phosphoribosyltransferase | Guanine + 5-Phospho-alpha-D-ribose 1-diphosphate -> GMP + Diphosphate | cytosol | 2.4.2.8 | WP_006802389.1 | -
GK1: Guanylate kinase (GMP:ATP) | ATP + GMP <-> ADP + GDP | cytosol | 2.7.4.8 | WP_006802884.1 | -
HXPRT: Hypoxanthine phosphoribosyltransferase (Hypoxanthine) | Hypoxanthine + 5-Phospho-alpha-D-ribose 1-diphosphate -> IMP + Diphosphate | cytosol | 2.4.2.8 | WP_006802389.1 | -
NDPK1: Nucleoside-diphosphate kinase (ATP:GDP) | ATP + GDP <-> ADP + GTP | cytosol | 2.7.4.6 | WP_006802088.1 | -
NDPK2: Nucleoside-diphosphate kinase (ATP:UDP) | ATP + UDP <-> ADP + UTP | cytosol | 2.7.4.6 | WP_006802088.1 | -
RNTR4: Ribonucleoside triphosphate reductase  UTP | Reduced thioredoxin + UTP -> DUTP + H2O + Oxidized thioredoxin | cytosol | 1.17.4.2 | WP_006802134.1 | -
DUTPDP: DUTP diphosphatase | DUTP + H2O -> DUMP + H+ + Diphosphate | cytosol | 3.6.1.23 | WP_006801794.1 | -
URIDK2r: Uridylate kinase (dUMP) | ATP + DUMP <-> ADP + DUDP | cytosol | 2.7.4.9 | WP_040498694.1 | -
NDPK6: Nucleoside-diphosphate kinase (ATP:dUDP) | ATP + DUDP <-> ADP + DUTP | cytosol | 2.7.4.6 | WP_006802088.1 | -
NDPK3: Nucleoside-diphosphate kinase (ATP:CDP) | ATP + CDP <-> ADP + CTP | cytosol | 2.7.4.6 | WP_006802088.1 | -
RNTR3: Ribonucleoside triphosphate reductase  CTP | CTP + Reduced thioredoxin -> DCTP + H2O + Oxidized thioredoxin | cytosol | 1.17.4.2 | WP_006802134.1 | -
DCTPD: DCTP deaminase | DCTP + H+ + H2O -> DUTP + Ammonium | cytosol | 3.5.4.13 | WP_006802124.1 | -
NDPK7: Nucleoside-diphosphate kinase (ATP:dCDP) | ATP + DCDP <-> ADP + DCTP | cytosol | 2.7.4.6 | WP_006802088.1 | -
NNATr: Nicotinate-nucleotide adenylyltransferase | ATP + H+ + Nicotinate D-ribonucleotide <-> Deamino-NAD+ + Diphosphate | cytosol | 2.7.7.18 | WP_006802656.1 | -
RNDR1: Ribonucleoside-diphosphate reductase (ADP) | ADP + Reduced thioredoxin -> DADP + H2O + Oxidized thioredoxin | cytosol | 1.17.4.1 | WP_006803163.1 and WP_040498775.1 | -
RNDR2: Ribonucleoside-diphosphate reductase (GDP) | GDP + Reduced thioredoxin -> DGDP + H2O + Oxidized thioredoxin | cytosol | 1.17.4.1 | WP_006803163.1 and WP_040498775.1 | -
RNDR3: Ribonucleoside-diphosphate reductase (CDP) | CDP + Reduced thioredoxin -> DCDP + H2O + Oxidized thioredoxin | cytosol | 1.17.4.1 | WP_006803163.1 and WP_040498775.1 | -
RNDR4: Ribonucleoside-diphosphate reductase (UDP) | Reduced thioredoxin + UDP -> DUDP + H2O + Oxidized thioredoxin | cytosol | 1.17.4.1 | WP_006803163.1 and WP_040498775.1 | -
RNTR1: Ribonucleoside triphosphate reductase  ATP | ATP + Reduced thioredoxin -> DATP + H2O + Oxidized thioredoxin | cytosol | 1.17.4.2 | WP_006802134.1 | -
RNTR2: Ribonucleoside triphosphate reductase  GTP | GTP + Reduced thioredoxin -> DGTP + H2O + Oxidized thioredoxin | cytosol | 1.17.4.2 | WP_006802134.1 | -
TMDK1: Thymidine kinase (ATP:thymidine) | ATP + Thymidine -> ADP + DTMP + H+ | cytosol | 2.7.1.21 | WP_040498694.1 | -
DTMPK: DTMP kinase | ATP + DTMP <-> ADP + DTDP | cytosol | 2.7.4.9 | WP_040498694.1 | -
NDPK4: Nucleoside-diphosphate kinase (ATP:dTDP) | ATP + DTDP <-> ADP + DTTP | cytosol | 2.7.4.6 | WP_006802088.1 | -
UMPK: UMP kinase | ATP + UMP <-> ADP + UDP | cytosol | 2.7.4.4 | WP_006802697.1 | -
XPPT: Xanthine phosphoribosyltransferase | 5-Phospho-alpha-D-ribose 1-diphosphate + Xanthine -> Diphosphate + Xanthosine 5'-phosphate | cytosol | 2.4.2.8 | WP_006802389.1 | -